Lysine biosynthesis in Peptoniphilus grossensis ph5
Subsystem of EMBL GEMs Peptoniphilus grossensis ph5, a genome-scale metabolic model of Peptoniphilus grossensis ph5. It holds 3 reactions and 1 gene.
The model file names no subsystems; reactions are grouped by the subsystem or pathway that their identifiers have in BiGG, VMH, KEGG or MetaCyc, so a group may be only a fragment of its pathway.

- Acetyl-CoA + H2O + 2,3,4,5-Tetrahydrodipicolinate → Coenzyme A + N-Acetyl-L-2-amino-6-oxopimelate in the cytosol. L-2,3,4,5-tetrahydrodipicolinate N2-acetyltransferase (EC 2.3.1.89), no gene assigned.
- L-Glutamate + N-Acetyl-L-2-amino-6-oxopimelate ⇌ 2-Oxoglutarate + N6-Acetyl-LL-2,6-diaminoheptanedioate in the cytosol. E N-acetyl-L,L-diaminopimelate aminotransferase (EC 2.6.1.-), no gene assigned.
- H2O + N6-Acetyl-LL-2,6-diaminoheptanedioate ⇌ LL-2,6-Diaminoheptanedioate + Acetate in the cytosol. N-acetyl-L,L-diaminopimelate deacetylase (EC 3.5.1.47), encoded by HGPG_RS00045 [WP_019124027_1].